One subsystem of AGORA 1.03 Prevotella brevis ATCC 19188, a genome-scale metabolic model of Prevotella brevis ATCC 19188: 7 reactions and 15 genes.

1. 2-dehydro-3-deoxy-6-phosphogalactonate aldolase, EC 4.1.2.21, 4.1.2.55
   2-Dehydro-3-deoxy-D-galactonate 6-phosphate <=> Glyceraldehyde 3-phosphate + pyruvate  (cytosol)
   Genes: g.242253.CDS.113

2. galactose-6-phosphate isomerase
   6-Phospho-D-galactose <=> D-Tagatose 6-phosphate  (cytosol)
   Genes: g.242253.CDS.703

3. b-galactosidase, EC 3.2.1.108, 3.2.1.23
   H2O + Lactose => D-Galactose + D-glucose  (cytosol)
   Genes: (g.242253.CDS.2158 or g.242253.CDS.807 or g.242253.CDS.1083 or g.242253.CDS.2535 or g.242253.CDS.1835 or g.242253.CDS.1608 or g.242253.CDS.1156 or g.242253.CDS.689 or g.242253.CDS.2657 or g.242253.CDS.30 or g.242253.CDS.2524) or (g.242253.CDS.30 or g.242253.CDS.2657 or g.242253.CDS.2524 or g.242253.CDS.689 or g.242253.CDS.1156 or g.242253.CDS.1608 or g.242253.CDS.1835 or g.242253.CDS.2535 or g.242253.CDS.1083 or g.242253.CDS.807 or g.242253.CDS.2158)

4. Galactokinase
   ATP + D-Galactose => ADP + (2R,3R,4S,5R,6R)-3,4,5-trihydroxy-6-(hydroxymethyl)oxan-2-yl phosphate + H+  (cytosol)
   Genes: g.242253.CDS.1757

5. UDPglucose-Hexose-1-Phosphate Uridylyltransferase, EC 2.7.7.12
   (2R,3R,4S,5R,6R)-3,4,5-trihydroxy-6-(hydroxymethyl)oxan-2-yl phosphate + UDPglucose <=> D-Glucose 1-phosphate + UDP-D-galactose(2-)  (cytosol)

6. UTP-Glucose-1-Phosphate Uridylyltransferase
   D-Glucose 1-phosphate + H+ + UTP <=> Diphosphate + UDPglucose  (cytosol)
   Genes: unknown gene

7. UDPglucose 4-Epimerase, EC 5.1.3.2
   UDPglucose <=> UDP-D-galactose(2-)  (cytosol)
   Genes: g.242253.CDS.534

Subsystem: Galactose metabolism